Model Exported from COBRA Toolbox (emilpaulitz/PCM): terpenoid backbone biosynthesis, MEP/DOXP pathway
Organism: an organism or community that the file does not name
9 reactions and 5 genes.

1. dimethylallyltranstransferase_d0, EC 2.5.1.1
   [PR0101] Isopentenyl_diphosphate + Dimethylallyl_diphosphate -> Diphosphate, Pyrophosphate + Geranyl_diphosphate  (chloroplast)

2. 2-C-methyl-D-erythritol_4-phosphate_cytidylyltransferase (reversible), EC 2.7.7.60
   Diphosphate, Pyrophosphate + 4-Cytidine_5-diphospho-2-C-methyl-D-erythritol -> H+, proton + 2-C-Methyl-D-erythritol_4-phosphate + Cytidine triphosphate  (chloroplast)
   Genes: ATZin9_2G12660

3. 1-deoxy-D-xylulose-5-phosphate_isomeroreductase (reversible), EC 1.1.1.267
   Nicotinamide adenine dinucleotide phosphate - reduced + H+, proton + 1-Deoxy-D-xylulose_5-phosphate -> Nicotinamide adenine dinucleotide phosphate + 2-C-Methyl-D-erythritol_4-phosphate  (chloroplast)
   Genes: ATZin9_5G60920

4. 1-deoxy-D-xylulose-5-phosphate_isomeroreductase, EC 1.1.1.267
   Nicotinamide adenine dinucleotide phosphate + 2-C-Methyl-D-erythritol_4-phosphate -> Nicotinamide adenine dinucleotide phosphate - reduced + H+, proton + 1-Deoxy-D-xylulose_5-phosphate  (chloroplast)
   Genes: ATZin9_5G60920

5. 1-deoxy-D-xylulose-5-phosphate_synthase, EC 2.2.1.7
   Pyruvate + H+, proton + Glyceraldehyde 3-phosphate -> 1-Deoxy-D-xylulose_5-phosphate + CO2, carbon dioxide  (chloroplast)
   Genes: ATZin9_3G30760

6. 1-deoxy-D-xylulose-5-phosphate_synthase, EC 2.2.1.7
   Pyruvate + H+, proton + Glyceraldehyde 3-phosphate -> 1-Deoxy-D-xylulose_5-phosphate + CO2, carbon dioxide  (chloroplast)
   Genes: ATZin9_4G23390

7. (E)-4-hydroxy-3-methylbut-2-enyl-diphosphate synthase, EC 1.17.7.1
   H+, proton + 2 Reduced ferredoxin + 2-C-Methyl-D-erythritol 2 4-cyclodiphosphate -> H2O, water + 2 Oxidized ferredoxin + [PR0101] 1-Hydroxy-2-methyl-2-butenyl_4-diphosphate  (chloroplast)

8. 2-C-methyl-D-erythritol 4-phosphate cytidylyltransferase, EC 2.7.7.60
   H+, proton + 2-C-Methyl-D-erythritol_4-phosphate + Cytidine triphosphate -> Diphosphate, Pyrophosphate + 4-Cytidine_5-diphospho-2-C-methyl-D-erythritol  (chloroplast)
   Genes: ATZin9_2G12660

9. CDP-ME_kinase, EC 2.7.1.148
   Adenosine 5-triphosphate + 4-Cytidine_5-diphospho-2-C-methyl-D-erythritol -> Adenosine 5-diphosphate + H+, proton + 2-Phospho-4-cytidine_5-diphospho-2-C-methyl-D-erythritol  (chloroplast)
   Genes: ATZin9_2G27440